One subsystem of 997879.7 (emmamglass/PATHGENN), a genome-scale metabolic model of Bacteroides fragilis CL03T12C07: 12 reactions and 11 genes.
The model file names no subsystems; reactions are grouped by the subsystem or pathway that their identifiers have in BiGG, VMH, KEGG or MetaCyc, so a group may be only a fragment of its pathway.
The model names genes by KEGG entries, such as bfr:BF2589. These are probably homologs, not this organism's own genes.

reaction | equation | compartment | EC | gene rule | PMID
Cdp-Me Kinase | 4--cytidine5-diphospho-2-C-methyl-D-erythritol + ATP <-> 2-phospho-4--cytidine5-diphospho-2-C-methyl-D-erythritol + ADP + H+ | cytosol | 2.7.1.148 | bfr:BF2589 | -
2-C-methyl-D-erythritol 2,4-cyclodiphosphate synthase | 2-C-methyl-D-erythritol2-4-cyclodiphosphate + CMP -> 2-phospho-4--cytidine5-diphospho-2-C-methyl-D-erythritol | cytosol | 4.6.1.12 | bfr:BF4006 | -
(E)-4-hydroxy-3-methylbut-2-en-1-yl-diphosphate:oxidized ferredoxin | 2 H+ + 2-C-methyl-D-erythritol2-4-cyclodiphosphate + 2 Reducedferredoxin <-> 1-Hydroxy-2-methyl-2-butenyl 4-diphosphate + H2O + 2 Oxidizedferredoxin | cytosol | 1.17.7.1 | bfb:VU15_20210 | -
(E)-4-hydroxy-3-methylbut-2-en-1-yl diphosphate reductase | NADH + H+ + 1-Hydroxy-2-methyl-2-butenyl 4-diphosphate -> DMAPP + H2O + NAD | cytosol | 1.17.1.2 | bfr:BF3748 or sth:STH1670 or piv:NCTC13079_00754 | -
(2E,6E)-farnesyl diphosphate synthetase | Isopentenyldiphosphate + DMAPP -> PPi + H+ + Geranyldiphosphate | cytosol | 2.5.1.1 | bfb:VU15_16770 | -
(2E,6E)-farnesyl diphosphate synthase | Geranyldiphosphate + Isopentenyldiphosphate -> PPi + H+ + Farnesyldiphosphate | cytosol | 2.5.1.10 | bfb:VU15_16770 | -
(2E,6E)-Farnesyl-Diphosphate:Isopentenyl-Diphosphate Farnesyltranstransferase (Adding 5 Isopentenyl Units) | 5 Isopentenyldiphosphate + Farnesyldiphosphate -> Farnesylfarnesylgeraniol + 5 PPi + 5 H+ | cytosol | 2.5.1.90 | bfr:BF0092 | -
Trans,Trans-Farnesyl-Diphosphate:Isopentenyl-Diphosphate Farnesyltranstransferase | Isopentenyldiphosphate + Farnesyldiphosphate -> Geranylgeranyl diphosphate + PPi + H+ | cytosol | 2.5.1.29 | bfb:VU15_16770 | -
Isopentenylpyrophosphate Isomerase | Isopentenyldiphosphate <-> DMAPP | cytosol | 5.3.3.2 | dbr:Deba_2887 | -
(E)-4-hydroxy-3-methylbut-2-en-1-yl diphosphate reductase | NADPH + H+ + 1-Hydroxy-2-methyl-2-butenyl 4-diphosphate -> H2O + NADP + Isopentenyldiphosphate | cytosol | 1.17.1.2 | bfr:BF3748 or sth:STH1670 or piv:NCTC13079_00754 | -
Di-Trans,Poly-Cis-Decaprenyl-Diphosphate:Isopentenyl-Diphosphate | trans,trans,cis-Geranylgeranyl diphosphate + 7 Isopentenyldiphosphate -> 7 PPi + 7 H+ + Bactoprenyl diphosphate | cytosol | 2.5.1.31 | bfr:BF0505 | -
1-Deoxy-D-xylulose-5-phosphate isomeroreductase | 2-C-methyl-D-erythritol4-phosphate + NADP <-> NADPH + H+ + 1-deoxy-D-xylulose5-phosphate | cytosol | 1.1.1.267 | bfg:BF638R_3515 | -

Genes: bfr:BF2589, bfr:BF4006, bfb:VU15_20210, bfr:BF0092, bfg:BF638R_3515, bfr:BF3748, sth:STH1670, piv:NCTC13079_00754, bfb:VU15_16770, bfr:BF0505, dbr:Deba_2887

Subsystem: Terpenoid backbone biosynthesis